Path2Models BMID000000140657: Lipopolysaccharide biosynthesis
Organism: Aeromonas veronii (strain B565)
21 reactions and 32 genes.
The model assigns no subsystems; reactions are grouped by the KEGG pathway of their KEGG reaction, so a group may be only a fragment of its pathway. Arrows are two-way because the pipeline did not curate directions.

- sedoheptulose 7-phosphate(2-) <-> D-glycero-beta-D-manno-heptose 7-phosphate in the intracellular. D-glycero-beta-D-manno-heptose-7-phosphate aldose-ketose-isomerase (EC 5.3.1.28), encoded by B565_1195.
- H(+) + D-glycero-beta-D-manno-heptose 1,7-bisphosphate + ADP <-> D-glycero-beta-D-manno-heptose 7-phosphate + ATP in the intracellular. ATP:D-glycero-beta-D-manno-heptose 7-phosphate 1-phosphotransferase (EC 2.7.1.167), encoded by B565_0506.
- D-glycero-beta-D-manno-heptose 1,7-bisphosphate + H2O <-> D-glycero-beta-D-manno-heptose 1-phosphate + phosphate in the intracellular. D-glycero-beta-D-manno-heptose 1,7-bisphosphate 7-phosphohydrolase (EC 3.1.3.82), encoded by B565_3716 or MetaCyc_GHKF_3836_MONOMER.
- H(+) + D-glycero-beta-D-manno-heptose 1-phosphate + ATP <-> diphosphate(3-) + ADP-D-glycero-D-manno-heptose(2-) in the intracellular. ATP:D-glycero-beta-D-manno-heptose 1-phosphate adenylyltransferase (EC 2.7.7.70), encoded by B565_0506 or MetaCyc_GHKF_532_MONOMER.
- ADP-D-glycero-D-manno-heptose(2-) <-> ADP-L-glycero-beta-D-manno-heptose in the intracellular. ADP-D-glycero-D-manno-heptose 6-epimerase (EC 5.1.3.20), encoded by B565_0064 or MetaCyc_GHKF_72_MONOMER.
- H(+) + diphosphate(3-) + CMP-3-deoxy-D-manno-octulosonate <-> CTP(3-) + 3-deoxy-D-manno-octulosonate in the intracellular. CTP:3-deoxy-D-manno-octulosonate cytidylyltransferase (EC 2.7.7.38), encoded by B565_2489 or MetaCyc_GHKF_2571_MONOMER.
- phosphate + 3-deoxy-D-manno-octulosonate <-> 8-phosphonato-3-deoxy-D-manno-oct-2-ulosonate(3-) + H2O in the intracellular. 3-Deoxy-D-manno-octulosonate-8-phosphate 8-phosphohydrolase (EC 3.1.3.45), encoded by B565_0301 or MetaCyc_GHKF_316_MONOMER.
- D-arabinose 5-phosphate + H2O + phosphoenolpyruvate <-> 8-phosphonato-3-deoxy-D-manno-oct-2-ulosonate(3-) + phosphate in the intracellular. phosphoenolpyruvate:D-arabinose-5-phosphate C-(1-carboxyvinyl)transferase (phosphate-hydrolysing, 2-carboxy-2-oxoethyl-forming) (EC 2.5.1.55, 4.1.2.16), encoded by B565_1006 or MetaCyc_GHKF_1053_MONOMER.
- holo-[acyl-carrier protein] + Kdo2-lipid A(6-) <-> (KDO)2-(lauroyl)-lipid IVA + myristoyl-[acyl-carrier protein] in the intracellular. R05075 (EC 2.3.1.-), encoded by B565_1725 or B565_1726.
- (KDO)2-(lauroyl)-lipid IVA + holo-[acyl-carrier protein] <-> a dodecanoyl-[acp] + (KDO)2-lipid IVA in the intracellular. R05146 (EC 2.3.1.-), encoded by B565_0505 or MetaCyc_GHKF_531_MONOMER.
- H(+) + CMP + (KDO)2-lipid IVA <-> (KDO)-lipid IVA + CMP-3-deoxy-D-manno-octulosonate in the intracellular. CMP-3-deoxy-D-manno-oct-2-ulosonate:(KDO)-lipid IVA 3-deoxy-D-manno-oct-2-ulosonate transferase (EC 2.4.99.13), encoded by B565_3895 or MetaCyc_GHKF_4026_MONOMER.
- H(+) + (KDO)-lipid IVA + CMP <-> lipid IVA(4-) + CMP-3-deoxy-D-manno-octulosonate in the intracellular. CMP-3-deoxy-D-manno-oct-2-ulosonate:lipid IVA 3-deoxy-D-manno-oct-2-ulosonate transferase (EC 2.4.99.12), encoded by B565_3895 or MetaCyc_GHKF_36_MONOMER or MetaCyc_GHKF_76_MONOMER or MetaCyc_GHKF_4026_MONOMER.
- H(+) + lipid IVA(4-) + ADP <-> lipid A disaccharide + ATP in the intracellular. ATP:2,3,2',3'-tetrakis(3-hydroxytetradecanoyl)-D-glucosaminyl-beta-D-1,6-glucosaminyl-alpha-phosphate 4-O'-phosphotransferase (EC 2.7.1.130), encoded by B565_2491 or MetaCyc_GHKF_2573_MONOMER.
- H(+) + lipid A disaccharide + UDP <-> UDP-2,3-bis(3-hydroxytetradecanoyl)-D-glucosamine(2-) + lipid X(2-) in the intracellular. UDP-2,3-bis(3-hydroxytetradecanoyl)glucosamine:2,3-bis-(3-hydroxytetradecanoyl)-alpha-D-glucosaminyl-1-phosphate 2,3-bis(3-hydroxytetradecanoyl)-glucosaminyltransferase (EC 2.4.1.182), encoded by B565_3042 or MetaCyc_GHKF_3130_MONOMER.
- 2 H(+) + lipid X(2-) + UMP(2-) <-> UDP-2,3-bis(3-hydroxytetradecanoyl)-D-glucosamine(2-) + H2O in the intracellular. UDP-2,3-bis[(3R)-3-hydroxymyristoyl]-alpha-D-glucosamine 2,3-bis[(3R)-3-hydroxymyristoyl]-beta-D-glucosaminyl 1-phosphate phosphohydrolase (EC 3.6.1.54), encoded by B565_2427 or MetaCyc_GHKF_2506_MONOMER.
- UDP-2,3-bis(3-hydroxytetradecanoyl)-D-glucosamine(2-) + holo-[acyl-carrier protein] <-> (3R)-3-Hydroxytetradecanoyl-[acyl-carrier protein] + UDP-3-O-[(3R)-3-hydroxytetradecanoyl]-D-glucosamine(1-) in the intracellular. (3R)-3-hydroxymyristoyl-[acyl-carrier protein]:UDP-3-O-[(3R)-3-hydroxymyristoyl]-alpha-D-glucosamine N-acetyltransferase (EC 2.3.1.191), encoded by B565_3045.
- UDP-3-O-[(3R)-3-hydroxytetradecanoyl]-N-acetyl-alpha-D-glucosamine + holo-[acyl-carrier protein] <-> (3R)-3-Hydroxytetradecanoyl-[acyl-carrier protein] + UDP-N-acetyl-alpha-D-glucosamine(2-) in the intracellular. (R)-3-Hydroxytetradecanoly-[acyl-carrier-protein]:UDP-N-acetyl-glucosamine 3-O-(3-hydroxytetradecanoyl)transferase (EC 2.3.1.129), encoded by B565_3043.
- H2O + UDP-3-O-[(3R)-3-hydroxytetradecanoyl]-N-acetyl-alpha-D-glucosamine <-> UDP-3-O-[(3R)-3-hydroxytetradecanoyl]-D-glucosamine(1-) + acetate in the intracellular. UDP-3-O-[(3R)-3-hydroxymyristoyl]-N-acetylglucosamine amidohydrolase (EC 3.5.1.108), encoded by B565_0350 or MetaCyc_GHKF_365_MONOMER.
- H(+) + 4-phospho-(KDO)-lipid IVA + ADP <-> (KDO)-lipid IVA + ATP in the intracellular. ATP:(KDO)-lipid IVA 3-deoxy-alpha-D-manno-oct-2-ulopyranose 4-phosphotransferase (EC 2.7.1.166), encoded by B565_0032.
- H2O + D-glycero-alpha-D-manno-heptose 1,7-bisphosphate <-> D-glycero-alpha-D-manno-heptose 1-phosphate + phosphate in the intracellular. D-glycero-alpha-D-manno-heptose 1,7-bisphosphate 7-phosphohydrolase (EC 3.1.3.83), encoded by B565_3716.
- sedoheptulose 7-phosphate(2-) <-> D-glycero-alpha-D-manno-heptose 7-phosphate in the intracellular. D-glycero-alpha-D-manno-heptose 7-phosphate aldose-ketose-isomerase (EC 5.3.1.28), encoded by B565_1195.